Cardiolipin Biosynthesis CL(12:0/i-14:0/i-14:0/25:0) (SMP0193746)

Organism: Homo sapiens
Category: Metabolite Pathway / Metabolic

Description:
Cardiolipin (CL) is an important component of the inner mitochondrial membrane where it constitutes about 20% of the total lipid composition. It is essential for the optimal function of numerous enzymes that are involved in mitochondrial energy metabolism (Wikipedia). Cardiolipin biosynthesis occurs mainly in the mitochondria, but there also exists an alternative synthesis route for CDP-diacylglycerol that takes place in the endoplasmic reticulum. This second route may supplement this pathway. All membrane-localized enzymes are coloured dark green in the image. First, dihydroxyacetone phosphate (or glycerone phosphate) from glycolysis is used by the cytosolic enzyme glycerol-3-phosphate dehydrogenase [NAD(+)] to synthesize sn-glycerol 3-phosphate. Second, the mitochondrial outer membrane enzyme glycerol-3-phosphate acyltransferase esterifies an acyl-group to the sn-1 position of sn-glycerol 3-phosphate to form 1-acyl-sn-glycerol 3-phosphate (lysophosphatidic acid or LPA). Third, the enzyme 1-acyl-sn-glycerol-3-phosphate acyltransferase converts LPA into phosphatidic acid (PA or 1,2-diacyl-sn-glycerol 3-phosphate) by esterifying an acyl-group to the sn-2 position of the glycerol backbone. PA is then transferred to the inner mitochondrial membrane to continue cardiolipin synthesis. Fourth, magnesium-dependent phosphatidate cytidylyltransferase catalyzes the conversion of PA into CDP-diacylglycerol. Fifth, CDP-diacylglycerol--glycerol-3-phosphate 3-phosphatidyltransferase synthesizes phosphatidylglycerophosphate (PGP). Sixth, phosphatidylglycerophosphatase and protein-tyrosine phosphatase dephosphorylates PGP to form phosphatidylglycerol (PG). Last, cardiolipin synthase catalyzes the synthesis of cardiolipin by transferring a phosphatidyl group from a second CDP-diacylglycerol to PG. It requires a divalent metal cation cofactor.

Reactions among these elements:
1. Dihydroxyacetone phosphate + NADH => Glycerol 3-phosphate + NAD; catalyst: Glycerol-3-phosphate dehydrogenase [NAD(+)], cytoplasmic (GPD1)
2. Lauroyl-CoA + Glycerol 3-phosphate => Coenzyme A + LysoPA(12:0/0:0); catalyst: Glycerol-3-phosphate acyltransferase (GPAM), glycerol-3-phosphate acyltransferase

Proteins:
Glycerol-3-phosphate dehydrogenase [NAD(+)], cytoplasmic (GPD1, P21695); 1-Acyl-sn-glycerol-3-phosphate acyltransferase epsilon (AGPAT5, Q9NUQ2); Phosphatidate cytidylyltransferase 2 (CDS2, O95674); CDP-diacylglycerol--glycerol-3-phosphate 3-phosphatidyltransferase, mitochondrial (PGS1, Q32NB8); Phosphatidylglycerophosphatase and protein-tyrosine phosphatase 1 (PTPMT1, Q8WUK0); Cardiolipin synthase (CRLS1, Q9UJA2); Glycerol-3-phosphate acyltransferase

Genes in the diagram:
GPAM

Metabolites:
Coenzyme A; Cytidine monophosphate; Cytidine triphosphate; Dihydroxyacetone phosphate; Glycerol 3-phosphate; Hydrogen Ion; Isotetradecanoyl-CoA; Lauroyl-CoA; LysoPA(12:0/0:0); NAD; NADH; PG(16:0/16:0); Phosphate; Pyrophosphate; Water

References:
PMID 16678169, PMID 21173190, PMID 22409430, PMID 18238778, PMID 24549054, PMID 7772607, PMID 14702039, PMID 17974005